One subsystem of EMBL GEMs Holdemania massiliensis AP2, a genome-scale metabolic model of Holdemania massiliensis AP2: 30 reactions and 15 genes.
The model file names no subsystems; reactions are grouped by the subsystem or pathway that their identifiers have in BiGG, VMH, KEGG or MetaCyc, so a group may be only a fragment of its pathway.

reaction | equation | compartment | EC | gene rule | PMID
Calcium / sodium antiporter (1:1) | Calcium [cytosol] + Sodium [periplasm] ⇌ Sodium [cytosol] + Calcium [periplasm] | several | - | WP_020224585.1 | -
Iron (III) transport via ABC system (periplasm to cytoplasm) | ATP [cytosol] + H2O [cytosol] + Fe3+ [periplasm] → ADP [cytosol] + Fe3+ [cytosol] + H+ [cytosol] + Phosphate [cytosol] | several | 3.6.3.30 | WP_020224694.1 and WP_020226112.1 and WP_020226114.1 | -
Fe-enterobactin transport via ABC system (periplasm) | ATP [cytosol] + H2O [cytosol] + Fe-enterobactin [periplasm] → ADP [cytosol] + Fe-enterobactin [cytosol] + H+ [cytosol] + Phosphate [cytosol] | several | 3.6.3.34 | - | -
Enterochelin Esterase (Fe containing) | Fe-enterobactin + 3 H2O → 3 2,3-dihydroxybenzoylserine + Fe3+ + 3 H+ | cytosol | - | - | -
Fe-enterobactin reduction (Fe(III)-unloading) | 2 Fe-enterobactin + Reduced FMN → 2 Enterochelin + 2 Fe2+ + FMN + 2 H+ | cytosol | - | - | -
Iron (Fe+2) transport out via proton antiport (periplasm) | Fe2+ [cytosol] + H+ [periplasm] → H+ [cytosol] + Fe2+ [periplasm] | several | - | ACGHUN_RS15185 [WP_020225725_1] | -
Iron (II) transport via ABC system (periplasm) | ATP [cytosol] + H2O [cytosol] + Fe2+ [periplasm] → ADP [cytosol] + Fe2+ [cytosol] + H+ [cytosol] + Phosphate [cytosol] | several | - | feoB [WP_020223551_1] or WP_020224908.1 | -
Iron (+2) transport in via permease (no H+) | Fe2+ [periplasm] → Fe2+ [cytosol] | several | - | ACGHUN_RS01660 [WP_020225258_1] | -
Enterochelin transport (secretion periplasm) | Enterochelin [periplasm] + H+ [periplasm] → H+ [cytosol] + Enterochelin [extracellular space] | several | - | - | -
Potassium transport in via proton symport (periplasm) | H+ [periplasm] + Potassium [periplasm] → H+ [cytosol] + Potassium [cytosol] | several | - | WP_081587948.1 | -
Magnesium (Mg+2) ABC transporter (ubtake, periplasm) | ATP [cytosol] + H2O [cytosol] + Magnesium [periplasm] → ADP [cytosol] + H+ [cytosol] + Magnesium [cytosol] + Phosphate [cytosol] | several | 3.6.3.2 | WP_020224563.1 or WP_020225778.1 | -
Sodium transport out via proton antiport (cytoplasm to periplasm) | Sodium [cytosol] + H+ [periplasm] → H+ [cytosol] + Sodium [periplasm] | several | - | WP_040451121.1 | -
Ammonia reversible transport (periplasm) | Ammonium [periplasm] ⇌ Ammonium [cytosol] | several | - | none (spontaneous) | -
Phosphate reversible transport via symport (periplasm) | H+ [periplasm] + Phosphate [periplasm] ⇌ H+ [cytosol] + Phosphate [cytosol] | several | - | ACGHUN_RS10615 [WP_020223760_1] | -
Salmochelin S4 Fe III transport via ABC system periplasm | ATP [cytosol] + H2O [cytosol] + Salmochelin-S4-Fe-III [periplasm] → ADP [cytosol] + H+ [cytosol] + Phosphate [cytosol] + Salmochelin-S4-Fe-III [cytosol] | several | - | - | -
Salmochelin S4 Fe III reduction Fe III unloading | Reduced FMN + 2 Salmochelin-S4-Fe-III → 2 Fe2+ + FMN + 2 H+ + 2 Salmochelin-S4 | cytosol | - | - | -
Salmochelin S4 transport secretion periplasm | H+ [periplasm] + Salmochelin-S4 [periplasm] → H+ [cytosol] + Salmochelin-S4 [extracellular space] | several | - | - | -
Cadmium (Cd+2) transport out via proton antiport (periplasm) | Cadmium [cytosol] + H+ [periplasm] → H+ [cytosol] + Cadmium [periplasm] | several | - | ACGHUN_RS15185 [WP_020225725_1] | -
Cadmium (+2) transport in via permease (no H+) | Cadmium [periplasm] → Cadmium [cytosol] | several | - | ACGHUN_RS01660 [WP_020225258_1] | -
Cobalt (Co+2) transport out via proton antiport (periplasm) | Co2+ [cytosol] + H+ [periplasm] → H+ [cytosol] + Co2+ [periplasm] | several | - | ACGHUN_RS15185 [WP_020225725_1] | -
Cobalt transport in via permease (no H+) | Co2+ [periplasm] → Co2+ [cytosol] | several | - | ACGHUN_RS01660 [WP_020225258_1] | -
Copper (Cu+2) ABC transporter (periplasm) | ATP [cytosol] + Cu2+ [cytosol] + H2O [cytosol] → ADP [cytosol] + H+ [cytosol] + Phosphate [cytosol] + Cu2+ [periplasm] | several | 3.6.3.4 | WP_020225537.1 | -
Copper transport in via permease (no H+) | Cu2+ [periplasm] → Cu2+ [cytosol] | several | - | ACGHUN_RS01660 [WP_020225258_1] | -
Manganese (Mn+2) transport out via proton antiport (periplasm) | Mn2+ [cytosol] + H+ [periplasm] → H+ [cytosol] + Mn2+ [periplasm] | several | - | ACGHUN_RS15185 [WP_020225725_1] | -
Manganese transport in via permease (no H+) | Mn2+ [periplasm] → Mn2+ [cytosol] | several | - | ACGHUN_RS01660 [WP_020225258_1] | -
Nickle (Ni+2) transport out via proton antiport (periplasm) | Nickel [cytosol] + H+ [periplasm] → H+ [cytosol] + Nickel [periplasm] | several | - | ACGHUN_RS15185 [WP_020225725_1] | -
Nickel (+2) transport in via permease (no H+) | Nickel [periplasm] → Nickel [cytosol] | several | - | - | -
Zinc (Zn+2) ABC transporter, efflux (periplasm) | ATP [cytosol] + H2O [cytosol] + Zinc [cytosol] → ADP [cytosol] + H+ [cytosol] + Phosphate [cytosol] + Zinc [periplasm] | several | 3.6.3.5 | WP_020223744.1 | -
Zinc transport in via permease (no H+) | Zinc [periplasm] → Zinc [cytosol] | several | - | ACGHUN_RS01660 [WP_020225258_1] | -
Zinc (Zn+2) transport out via proton antiport (periplasm) | Zinc [cytosol] + H+ [periplasm] → H+ [cytosol] + Zinc [periplasm] | several | - | ACGHUN_RS15185 [WP_020225725_1] | -

Subsystem: Inorganic Ion Transport and Metabolism